Path2Models BMID000000140266: Riboflavin metabolism
Organism: Caldicellulosiruptor saccharolyticus (strain ATCC 43494 / DSM 8903)
12 reactions and 13 genes.
The model assigns no subsystems; reactions are grouped by the KEGG pathway of their KEGG reaction, so a group may be only a fragment of its pathway. Arrows are two-way because the pipeline did not curate directions.

- H(+) + ATP + flavin mononucleotide <=> diphosphate(3-) + FAD in the intracellular. ATP:FMN adenylyltransferase (EC 2.7.7.2), encoded by Csac_2066 or MetaCyc_GJ17_2107_MONOMER.
- 3 H2O + GTP <=> 2 H(+) + diphosphate(3-) + formate + 2,5-diamino-4-hydroxy-6-(5-phosphonatoribosylamino)pyrimidine(3-) in the intracellular. GTP 7,8-8,9-dihydrolase (diphosphate-forming) (EC 3.5.4.25), encoded by Csac_0792 or MetaCyc_GJ17_216_MONOMER or MetaCyc_GJ17_813_MONOMER.
- H(+) + H2O + 2,5-diamino-4-hydroxy-6-(5-phosphonatoribosylamino)pyrimidine(3-) <=> NH4(+) + 5-amino-6-(5-phospho-D-ribosylamino)uracil in the intracellular. 2,5-Diamino-6-hydroxy-4-(5-phosphoribosylamino)-pyrimidine 2-aminohydrolase (EC 3.5.4.26), encoded by Csac_0794 or MetaCyc_GJ17_815_MONOMER.
- H(+) + 5-amino-6-(5-phospho-D-ribosylamino)uracil + NADPH <=> 5-amino-6-(5-phospho-D-ribitylamino)uracil + NADP(+) in the intracellular. 5-amino-6-(5-phosphoribitylamino)uracil:NADP+ 1'-oxidoreductase (EC 1.1.1.193), encoded by Csac_0794 or MetaCyc_GJ17_815_MONOMER.
- 5-amino-6-(D-ribitylamino)uracil + phosphate <=> 5-amino-6-(5-phospho-D-ribitylamino)uracil + H2O in the intracellular. R07280 (EC 3.1.3.-), no gene assigned.
- 2 H(+) + flavin mononucleotide + NADPH <=> FMNH2 + NADP(+) in the intracellular. FMNH2:NADP+ oxidoreductase (EC 1.5.1.-, 1.5.1.29, 1.5.1.38, 1.5.1.39), encoded by MetaCyc_GJ17_623_MONOMER or MetaCyc_GJ17_2458_MONOMER.
- H(+) + 1-deoxy-L-glycero-tetrulose 4-phosphate + formate <=> D-ribulose 5-phosphate(2-) in the intracellular. D-ribulose 5-phosphate formate-lyase (L-3,4-dihydroxybutan-2-one 4-phosphate-forming) (EC 4.1.99.12), encoded by Csac_0792 or MetaCyc_GJ17_813_MONOMER.
- H(+) + flavin mononucleotide + ADP <=> riboflavin + ATP in the intracellular. ATP:riboflavin 5'-phosphotransferase (EC 2.7.1.26), encoded by Csac_2066 or MetaCyc_GJ17_2107_MONOMER.
- H(+) + riboflavin + 5-amino-6-(D-ribitylamino)uracil <=> H(+) + 2 6,7-dimethyl-8-(1-D-ribityl)lumazine in the intracellular. 6,7-Dimethyl-8-(1-D-ribityl)lumazine:6,7-dimethyl-8-(1-D-ribityl)lumazine 2,3-butanediyltransferase (EC 2.5.1.9), encoded by Csac_0793 or MetaCyc_GJ17_814_MONOMER or MetaCyc_GJ17_812_MONOMER.
- H(+) + 6,7-dimethyl-8-(1-D-ribityl)lumazine + 2 H2O + phosphate <=> H(+) + 1-deoxy-L-glycero-tetrulose 4-phosphate + 5-amino-6-(D-ribitylamino)uracil in the intracellular. 5-amino-6-(D-ribitylamino)uracil butanedionetransferase (EC 2.5.1.78, 2.5.1.9), encoded by Csac_0791 or MetaCyc_GJ17_812_MONOMER.
- H(+) + CDP + flavin mononucleotide <=> riboflavin + CTP(3-) in the intracellular. CTP:riboflavin 5'-phosphotransferase (EC 2.7.1.161), encoded by Csac_2066.
- 3 H2O + GTP <=> 2 H(+) + 2-amino-5-formylamino-6-(1-D-ribosylamino)pyrimidin-4(3H)-one 5'-phosphate + 2 phosphate in the intracellular. GTP 8,9-hydrolase (phosphate-forming) (EC 3.5.4.29), encoded by MetaCyc_GJ17_216_MONOMER.